One subsystem of B_producta (DriesClose/Validation-PaRMMoSaHN), a genome-scale metabolic model of an organism or community that the file does not name: 29 reactions and 7 genes.

1. Succinyl-CoA:acetyl-CoA C-acyltransferase, EC 2.3.1.9, 2.3.1.16
   CoA + 3-Oxoadipyl-CoA -> Acetyl-CoA + Succinyl-CoA  (cytosol)
   Genes: OCPOBL_18985
   KEGG R00829; MetaNetX MNXR94967

2. acetyl-CoA:propanoyl-CoA 2-C-acetyltransferase, EC 2.3.1.9, 2.3.1.16
   Acetyl-CoA + Propionyl-CoA <-> CoA + 2-Methylacetoacetyl-CoA  (cytosol)
   Genes: OCPOBL_18985
   KEGG R00927; MetaNetX MNXR95195

3. butanoyl-CoA:acetyl-CoA C-butanoyltransferase, EC 2.3.1.9, 2.3.1.16
   Acetyl-CoA + Butyryl-CoA <-> CoA + 3-Oxohexanoyl-CoA  (cytosol)
   Genes: OCPOBL_18985
   KEGG R01177; MetaNetX MNXR95196

4. (3R)-3-Hydroxyacyl-CoA:NADP+ oxidoreductase, EC 1.1.1.36
   H+ + NADPH + 3-Oxohexanoyl-CoA <-> NADP + (R)-Hydroxyhexanoyl-CoA  (cytosol)
   Genes: OCPOBL_03325 or OCPOBL_19790 or OCPOBL_27160

5. Octanoyl-CoA:acetyl-CoA C-acyltransferase, EC 2.3.1.9, 2.3.1.16
   Acetyl-CoA + Octanoyl-CoA <-> CoA + 3-Oxodecanoyl-CoA  (cytosol)
   Genes: OCPOBL_18985
   KEGG R03778; MetaNetX MNXR95198

6. (3R)-3-Hydroxyacyl-CoA:NADP+ oxidoreductase, EC 1.1.1.36
   H+ + NADPH + 3-Oxodecanoyl-CoA <-> NADP + (R)-Hydroxydecanoyl-CoA  (cytosol)
   Genes: OCPOBL_03325 or OCPOBL_19790 or OCPOBL_27160

7. myristoyl-CoA:acetylCoA C-myristoyltransferase, EC 2.3.1.9, 2.3.1.16
   Acetyl-CoA + Myristoyl-CoA <-> CoA + 3-Oxopalmitoyl-CoA  (cytosol)
   Genes: OCPOBL_18985
   KEGG R03991; MetaNetX MNXR95203

8. Decanoyl-CoA:acetyl-CoA C-acyltransferase, EC 2.3.1.9, 2.3.1.16
   Acetyl-CoA + Decanoyl-CoA <-> CoA + 3-Oxododecanoyl-CoA  (cytosol)
   Genes: OCPOBL_18985
   KEGG R04742; MetaNetX MNXR95200

9. (R)-Hydroxyacyl-CoA:NADP oxidoreductase, EC 1.1.1.36
   H+ + NADPH + 3-Oxododecanoyl-CoA <-> NADP + (R)-3-Hydroxydodecanoyl-CoA  (cytosol)
   Genes: OCPOBL_03325 or OCPOBL_19790 or OCPOBL_27160

10. Hexanoyl-CoA:acetyl-CoA C-acyltransferase, EC 2.3.1.9, 2.3.1.16
   Acetyl-CoA + Hexanoyl-CoA <-> CoA + 3-Oxooctanoyl-CoA  (cytosol)
   Genes: OCPOBL_18985
   KEGG R04747; MetaNetX MNXR109092

11. (3R)-3-Hydroxyacyl-CoA:NADP+ oxidoreductase, EC 1.1.1.36
   H+ + NADPH + 3-Oxooctanoyl-CoA <-> NADP + (R)-Hydroxyoctanoyl-CoA  (cytosol)
   Genes: OCPOBL_03325 or OCPOBL_19790 or OCPOBL_27160

12. rxn03796, EC 2.3.1.9, 2.3.1.16
   CoA + Benzoyl acetyl-CoA <-> H+ + Acetyl-CoA + Benzoyl-CoA  (cytosol)
   Genes: OCPOBL_18985
   KEGG R05506; MetaNetX MNXR109642

13. Acyl-CoA:acetyl-CoA C-acyltransferase, EC 2.3.1.9, 2.3.1.16
   Acetyl-CoA + Acyl-CoA <-> CoA + 3-Oxoacyl-CoA  (cytosol)
   Genes: OCPOBL_18985
   KEGG R00391; MetaNetX MNXR100928

14. (3R)-3-Hydroxyacyl-CoA:NADP+ oxidoreductase, EC 1.1.1.36
   NADP + (R)-3-Hydroxyacyl-CoA <-> H+ + NADPH + 3-Oxoacyl-CoA  (cytosol)
   Genes: OCPOBL_03325 or OCPOBL_19790 or OCPOBL_27160
   KEGG R01779; MetaNetX MNXR107165

15. Lauroyl-CoA:acetyl-CoA C-acyltransferase, EC 2.3.1.9, 2.3.1.16
   Acetyl-CoA + Lauroyl-CoA <-> CoA + 3-Oxotetradecanoyl-CoA  (cytosol)
   Genes: OCPOBL_18985
   KEGG R03858; MetaNetX MNXR95201

16. (3R)-3-Hydroxyacyl-CoA:NADP+ oxidoreductase, EC 1.1.1.36
   H+ + NADPH + 3-Oxotetradecanoyl-CoA <-> NADP + (R)-3-hydroxytetradecanoyl-coa  (cytosol)
   Genes: OCPOBL_03325 or OCPOBL_19790 or OCPOBL_27160

17. rxn07681, EC 2.3.1.9, 2.3.1.16
   Acetyl-CoA + OPC6-CoA <-> CoA + 3-Oxo-OPC8-CoA  (cytosol)
   Genes: OCPOBL_18985
   KEGG R07891; MetaNetX MNXR111474

18. rxn07685, EC 2.3.1.9, 2.3.1.16
   Acetyl-CoA + OPC4-CoA <-> CoA + 3-Oxo-OPC6-CoA  (cytosol)
   Genes: OCPOBL_18985
   KEGG R07895; MetaNetX MNXR111478

19. rxn07689, EC 2.3.1.9, 2.3.1.16
   Acetyl-CoA + (+)-7-Isojasmonic acid CoA <-> CoA + 3-Oxo-OPC4-CoA  (cytosol)
   Genes: OCPOBL_18985
   KEGG R07899; MetaNetX MNXR111482

20. rxn07727, EC 2.3.1.9, 2.3.1.16
   Acetyl-CoA + (4Z,7Z,10Z,13Z,16Z,19Z)-Docosahexaenoyl-CoA <-> CoA + (6Z,9Z,12Z,15Z,18Z,21Z)-3-Oxotetracosahexa-6,9,12,15,18,21-enoyl-CoA  (cytosol)
   Genes: OCPOBL_18985
   KEGG R07937; MetaNetX MNXR111520

21. rxn07743, EC 2.3.1.9, 2.3.1.16
   Acetyl-CoA + (4Z,7Z,10Z,13Z,16Z)-Docosapentaenoyl-CoA <-> CoA + (6Z,9Z,12Z,15Z,18Z)-3-Oxotetracosapenta-6,9,12,15,18-enoyl-CoA  (cytosol)
   Genes: OCPOBL_18985
   KEGG R07953; MetaNetX MNXR111536

22. 7-methyl-3-oxo-6-octenoyl-CoA:acetyl-CoA C-acyltransferase, EC 2.3.1.9, 2.3.1.16
   CoA + 7-Methyl-3-oxo-6-octenoyl-CoA <-> Acetyl-CoA + 5-Methylhex-4-enoyl-CoA  (cytosol)
   Genes: OCPOBL_18985
   KEGG R08091; MetaNetX MNXR111670

23. 3-methylcrotonyl-CoA:acetyl-CoA C-acyltransferase, EC 2.3.1.9, 2.3.1.16
   CoA + 5-Methyl-3-oxo-4-hexenoyl-CoA <-> H+ + Acetyl-CoA + Dimethylacryloyl-CoA  (cytosol)
   Genes: OCPOBL_18985
   KEGG R08095; MetaNetX MNXR111674

24. Butanoate:CoA ligase (AMP-forming), EC 6.2.1.2, 6.2.1.3
   ATP + CoA + Butyrate -> PPi + H+ + AMP + Butyryl-CoA  (cytosol)
   Genes: OCPOBL_06055 or OCPOBL_27065
   KEGG R01176; MetaNetX MNXR106852

25. acetyl-CoA C-acyltransferase, putative / 3-ketoacyl-CoA thiolase, putative, EC 2.3.1.9, 2.3.1.16
   CoA + 3alpha,7alpha-Dihydroxy-5beta-24-oxocholestanoyl-CoA -> Propionyl-CoA + Chenodeoxyglycocholoyl-CoA  (cytosol)
   Genes: OCPOBL_18985

26. 3-ketoacyl-CoA thiolase, EC 2.3.1.9, 2.3.1.16
   CoA + 3-Oxostearoyl-CoA -> H+ + Acetyl-CoA + Palmitoyl-CoA  (cytosol)
   Genes: OCPOBL_18985

27. 3_Hydroxybutyryl_CoA_reductase, EC 1.1.1.36
   NAD + M_3_Hydroxybutyryl_CoA <-> 2 H+ + NADH + Acetoacetyl-CoA  (cytosol)
   Genes: OCPOBL_03325 or OCPOBL_19790 or OCPOBL_27160

28. (R)-3-Hydroxybutanoyl-CoA:NADP+ oxidoreductase, EC 1.1.1.36
   H+ + NADPH + Acetoacetyl-CoA -> NADP + (R)-3-Hydroxybutanoyl-CoA  (cytosol)
   Genes: OCPOBL_03325 or OCPOBL_19790 or OCPOBL_27160
   KEGG R01977; MetaNetX MNXR107256

29. (S)-3-Hydroxybutanoyl-CoA:NADP+ oxidoreductase, EC 1.1.1.157
   2 H+ + NADPH + Acetoacetyl-CoA -> NADP + 3-Hydroxybutanoyl-CoA  (cytosol)
   Genes: OCPOBL_03325 or OCPOBL_18975 or OCPOBL_19790 or OCPOBL_27160
   KEGG R05576; MetaNetX MNXR109694

Subsystem: 4-oxopentanoate degradation